Organism: Rattus norvegicus
Category: Metabolic

## Summary
A triglyceride (TG, triacylglycerol, TAG, or triacylglyceride) is an ester derived from glycerol and three fatty acids. Triglycerides are the main constituents of body fat in humans and other animals, as well as vegetable fat. They are also present in the blood to enable the bidirectional transference of adipose fat and blood glucose from the liver, and are a major component of human skin oils (Wikipedia). De novo biosynthesis of triglycerides is also known as the phosphatidic acid pathway, and it is mainly associated with the liver and adipose tissue. All membrane-localized enzymes are coloured dark green in the image. First, dihydroxyacetone phosphate (or glycerone phosphate) from glycolysis is used by the cytosolic enzyme glycerol-3-phosphate dehydrogenase [NAD(+)] to synthesize sn-glycerol 3-phosphate. Second, the mitochondrial outer membrane enzyme glycerol-3-phosphate acyltransferase esterifies an acyl-group to the sn-1 position of sn-glycerol 3-phosphate to form 1-acyl-sn-glycerol 3-phosphate (lysophosphatidic acid or LPA). The next three steps are localized to the endoplasmic reticulum membrane. The enzyme 1-acyl-sn-glycerol-3-phosphate acyltransferase converts LPA into phosphatidic acid (1,2-diacyl-sn-glycerol 3-phosphate) by esterifying an acyl-group to the sn-2 position of the glycerol backbone. Next, magnesium-dependent phosphatidate phosphatase catalyzes the conversion of phosphatidic acid into diacylglycerol. Last, the enzyme diacylglycerol O-acyltransferase synthesizes triacylglycerol from diacylglycerol and a fatty acyl-CoA.

## Reactions and transport
1. NADH + Dihydroxyacetone phosphate + Hydrogen Ion => NAD + Glycerol 3-phosphate; enzyme: Glycerol-3-phosphate dehydrogenase [NAD(+)], cytoplasmic (Gpd1l)
2. Decanoyl-CoA + Glycerol 3-phosphate => Coenzyme A + LPA(10:0/0:0); enzyme: Glycerol-3-phosphate acyltransferase 2, mitochondrial (Gpat2)
3. Transport: LPA(10:0/0:0) [Mitochondrial Outer Membrane] => LPA(10:0/0:0) [Endoplasmic Reticulum Membrane]
4. LPA(10:0/0:0) + Isotridecanoyl-CoA => Coenzyme A + PA(10:0/i-13:0); enzyme: 1-acylglycerol-3-phosphate O-acyltransferase 1
5. Water + PA(10:0/i-13:0) => DG(10:0/i-13:0/0:0) + Phosphate; enzyme: Lipin 2
6. DG(10:0/i-13:0/0:0) + Isodocosanoyl-CoA => Coenzyme A + TG(10:0/i-13:0/i-22:0); enzyme: Diacylglycerol O-acyltransferase (Dgat1)

## Linked pathways
Glycolysis via Dihydroxyacetone phosphate

## Proteins
Glycerol-3-phosphate dehydrogenase [NAD(+)] (Gpd1l, D3ZAP9); Glycerol-3-phosphate acyltransferase 2, mitochondrial (Gpat2, D3ZI76); 1-acylglycerol-3-phosphate O-acyltransferase 1; Lipin 2; Diacylglycerol O-acyltransferase 1 (Dgat1, Q9ERM3)

## Metabolites
Coenzyme A; DG(10:0/i-13:0/0:0); Decanoyl-CoA; Dihydroxyacetone phosphate; Glycerol 3-phosphate; Hydrogen Ion; Isodocosanoyl-CoA; Isotridecanoyl-CoA; LPA(10:0/0:0); NAD; NADH; PA(10:0/i-13:0); Phosphate; TG(10:0/i-13:0/i-22:0); Water

Pathway: De Novo Triacylglycerol Biosynthesis TG(10:0/i-13:0/i-22:0) (SMP0105157, PW106198)